Miscellaneous in Helicobacter pylori Aklavik86
Subsystem of AGORA2 Helicobacter pylori Aklavik86, a genome-scale metabolic model of Helicobacter pylori Aklavik86, version 2.01. It holds 10 reactions and 17 genes.
Reactions are grouped by the subsystem they have in other AGORA2 strains.

1. Amide hydrolase (AMDH)
   Amide + H2O <=> R total + Ammonium  (cytoplasm)
   Genes: HPAKL86_RS05060

2. cyclic 2,3-diphosphoglycerate synthase (CSDPGS)
   2,3-bisphosphonato-D-glycerate(5-) + ATP + H+ <=> ADP + Cyclic 2,3-bisphospho-D-glycerate + phosphate  (cytoplasm)
   Genes: HPAKL86_RS03295

3. D-Glyceraldehyde 3-phosphate phosphatase (GLYALDPP)
   L-arginine + Glyceraldehyde 3-phosphate <=> H+ + L-N2-(2-Carboxyethyl)arginine + phosphate  (cytoplasm)
   Genes: HPAKL86_RS04885 or WP_015087313.1

4. Carboxylic Acid Dissociation (H2CO3D), EC 4.2.1.1
   CO2 + H2O <=> H+ + Bicarbonate  (cytoplasm)
   Genes: HPAKL86_RS06055 or HPAKL86_RS00020 or WP_000643020.1 or WP_002203616.1

5. S-Adenosyl-L-Methionine:tRNA Guanine N7-Methyltransferase; (HMR_9520), EC 2.1.1.33
   tRNA-Containing-N7-Methylguanine + S-Adenosyl-L-homocysteine + H+ <=> tRNA-Guanine + S-Adenosyl-L-methionine  (cytoplasm)
   Genes: WP_041200241.1 or WP_015087102.1 or WP_015087384.1 or WP_015087654.1 or WP_015087529.1

6. alcohol:NAD+ oxidoreductase (OHNADOR)
   2-Hydroxymethylnaphthalene + NAD+ <=> 2-Naphthaldehyde + H+ + NADH  (cytoplasm)
   Genes: HPAKL86_RS05830

7. alcohol:NAD+ oxidoreductase (OHOR)
   1-Hydroxymethylnaphthalene + NAD+ <=> 1-Naphthaldehyde + H+ + NADH  (cytoplasm)
   Genes: HPAKL86_RS05830

8. primary_alcohol:NAD+ oxidoreductase (POHNADOR)
   Primary alcohol + NAD+ <=> Aldehyde + H+ + NADH  (cytoplasm)
   Genes: HPAKL86_RS05830

9. Peroxidase (Multiple Substrates) (PRDX), EC 1.11.1.21, 1.11.1.6, 1.11.1.7
   Hydrogen peroxide + methanol => formaldehyde + 2 H2O  (cytoplasm)
   Genes: HPAKL86_RS04665 or HPAKL86_RS05505 or WP_015087413.1

10. Secondary_alcohol:NAD+ oxidoreductase (SOHOR)
   Secondary alcohol + NAD+ <=> H+ + Ketone + NADH  (cytoplasm)
   Genes: HPAKL86_RS05830